AGORA2 Staphylococcus epidermidis NIH05003: Phenylalanine metabolism
Organism: Staphylococcus epidermidis NIH05003
12 reactions and 13 genes.

reaction | equation | compartment | EC | gene rule | PMID
3-deoxy-D-arabino-heptulosonate 7-phosphate synthetase | D-Erythrose 4-phosphate + H2O + Phosphoenolpyruvate → 2-Dehydro-3-deoxy-D-arabino-heptonate 7-phosphate + phosphate | cytosol | 4.1.2.15 | unknown genes and HMPREF1388_RS05940 | -
3-dehydroquinate synthase | 2-Dehydro-3-deoxy-D-arabino-heptonate 7-phosphate → 3-Dehydroquinate + phosphate | cytosol | 4.2.3.4 | HMPREF1388_RS07165 or aroB | -
3-dehydroquinate dehydratase, irreversible | 3-Dehydroquinate → 3-Dehydroshikimate + H2O | cytosol | 4.2.1.10 | HMPREF1388_RS09780 | -
shikimate dehydrogenase | 3-Dehydroshikimate + H+ + NADPH ⇌ NADP+ + Shikimate | cytosol | 1.1.1.25 | HMPREF1388_RS06555 or aroE | -
shikimate kinase | ATP + Shikimate → ADP + H+ + Shikimate 5-phosphate | cytosol | 2.7.1.71 | 1155133.3.911_1.peg | -
3-phosphoshikimate 1-carboxyvinyltransferase | Phosphoenolpyruvate + Shikimate 5-phosphate ⇌ 5-O-(1-Carboxyvinyl)-3-phosphoshikimate + phosphate | cytosol | 2.5.1.19 | 1155133.3.844_6.peg | -
chorismate synthase | 5-O-(1-Carboxyvinyl)-3-phosphoshikimate → chorismate + phosphate | cytosol | 4.2.3.5 | 1155133.3.846.peg | -
chorismate mutase | chorismate → Prephenate | cytosol | 5.4.99.5 | 1155133.3.1092_10.peg | -
L-arogenate:2-oxoglutarate aminotransferase | L-Arogenate + Oxaloacetate ⇌ L-aspartate + Prephenate | cytosol | 2.6.1.57 | 1155133.3.2022_21.peg | -
prephenate dehydratase | H+ + Prephenate → CO2 + H2O + keto-phenylpyruvate | cytosol | 4.2.1.51 | 1155133.3.2050_13.peg | -
D-Phenylalanine:2-oxoglutarate aminotransferase | 2-Oxoglutarate + D-Phenylalanine ⇌ D-Glutamate + keto-phenylpyruvate | cytosol | - | dat | -
Phenylalanine Transaminase | 2-Oxoglutarate + L-phenylalanine ⇌ L-glutamate + keto-phenylpyruvate | cytosol | 2.6.1.1, 2.6.1.42, 2.6.1.5, 2.6.1.57, 2.6.1.58, 2.6.1.9 | 1155133.3.2022_21.peg | -